UDP-N-acetylmuramoyl-pentapeptide biosynthesis II (lysine-containing) in an organism or community that the file does not name
Subsystem of MAGs_co_1366 (ParkinsonLab/ChickenGIT_modeling), a genome-scale metabolic model of an organism or community that the file does not name. It holds 5 reactions and 4 genes.

- Phosphoenolpyruvate + UDP-N-acetylglucosamine => Phosphate + UDP-N-acetylglucosamine enolpyruvate in the cytosol. Phosphoenolpyruvate:UDP-N-acetyl-D-glucosamine 1-carboxyvinyl-transferase (EC 2.5.1.7), encoded by MAGs_co_1366_fna209_1462_173. KEGG R00660; MetaNetX MNXR105032.
- H+ + NADH + UDP-N-acetylglucosamine enolpyruvate => NAD + UDP-MurNAc in the cytosol. UDP-N-acetylmuramate:NADP+ oxidoreductase (EC 1.3.1.98, 1.1.1.158), encoded by MAGs_co_1366_fna41_2912_3787. MetaNetX MNXR108012.
- ATP + L-Alanine + UDP-MurNAc => Phosphate + H+ + ADP + UDP-N-acetylmuramoyl-L-alanine in the cytosol. UDP-N-acetylmuramate:L-alanine ligase (ADP-forming) (EC 6.3.2.8), encoded by MAGs_co_1366_fna15_8741_7434. MetaNetX MNXR105039.
- H+ + NADPH + UDP-N-acetylglucosamine enolpyruvate => NADP + UDP-MurNAc in the cytosol. UDP-N-acetylmuramate:NADP+ oxidoreductase (EC 1.3.1.98, 1.1.1.158), encoded by MAGs_co_1366_fna41_2912_3787. MetaNetX MNXR105041.
- ATP + 2 D-Alanine => Phosphate + H+ + ADP + Ala-Ala in the cytosol. D-AlanineD-Alanine ligase (ADP-forming) (EC 6.3.2.4), encoded by MAGs_co_1366_fna117_4850_3756. KEGG R01150; MetaNetX MNXR95678.